Organism: Escherichia coli O127:H6 str. E2348/69
Category: Metabolite Pathway / Metabolic
Propagated by homology from SMP0002102

Description
The acetate biosynthesis starts with acetyl-CoA reacting with phosphate through a phosphate acetyltransferase resulting in the release of a coenzyme A and an acetyl phosphate. The latter compound in turn reacts with ADP through an acetate kinase resulting in the release of an ATP and an acetate. The acetate reacts with ATP and coenzyme A through an acetyl-CoA synthase resulting in the release of a diphosphate, an AMP and an acetyl-CoA. Acetyl-CoA can be biosynthesized by acetoacetate reacting with an acetyl-CoA through an acetoacetyl-CoA transferase resulting in the release of an acetate and an acetoacetyl-CoA. The acetoacetyl-CoA reacts with an acetyl-CoA acetyltransferase resulting in the release of an coenzyme A and 2 acetyl-CoA

References
PMID 7883769, PMID 10542166, PMID 7918659, PMID 2536666, PMID 9205837, PMID 7751300, PMID 8265357, PMID 9278503, PMID 9097040, PMID 16738553

Pathway: Acetate Metabolism (SMP0358095, PW363897)